EColiCore2 (ECC2) (SystemsBioinformatics/ecmtool): Nucleotide Salvage Pathway
Organism: an organism or community that the file does not name
24 reactions.
The model file names no subsystems; reactions are grouped by the subsystem or pathway that their identifiers have in BiGG, VMH, KEGG or MetaCyc, so a group may be only a fragment of its pathway.

- AMP + ATP <=> 2 ADP in the cytosol. Adenylate kinase (EC 2.7.4.3), no gene assigned.
- Adenosine + ATP => ADP + AMP + H+ in the cytosol. Adenosine kinase (EC 2.7.1.20, 2.7.1.74), no gene assigned.
- ATP + CMP <=> ADP + CDP in the cytosol. Cytidylate kinase (CMP) (EC 2.7.4.14, 2.7.4.25), no gene assigned.
- ATP + CDP <=> ADP + CTP in the cytosol. Nucleoside-diphosphate kinase (ATP:CDP) (EC 2.7.4.6), no gene assigned.
- CTP + 2 Flavodoxinreduced + 2 H+ => dCTP + 2 flavodoxinsemioxidized + H2O in the cytosol. Ribonucleoside-triphosphate reductase (CTP) (flavodoxin), no gene assigned.
- ATP + dAMP <=> ADP + dADP in the cytosol. Deoxyadenylate kinase (EC 2.7.4.11, 2.7.4.13, 2.7.4.3), no gene assigned.
- ATP + dADP <=> ADP + dATP in the cytosol. Nucleoside-diphosphate kinase (ATP:dADP) (EC 2.7.4.6), no gene assigned.
- ATP + Deoxyuridine => ADP + dUMP + H+ in the cytosol. Deoxyuridine kinase (ATP:Deoxyuridine) (EC 2.7.1.145, 2.7.1.21), no gene assigned.
- dUMP + 5,10-Methylenetetrahydrofolate => 7,8-Dihydrofolate + dTMP in the cytosol. Thymidylate synthase (EC 2.1.1.45), no gene assigned.
- ATP + dTMP <=> ADP + dTDP in the cytosol. DTMP kinase (EC 2.7.4.12, 2.7.4.13, 2.7.4.9), no gene assigned.
- ATP + dTDP <=> ADP + dTTP in the cytosol. Nucleoside-diphosphate kinase (ATP:dTDP) (EC 2.7.4.6), no gene assigned.
- Deoxyuridine + Phosphate <=> 2-Deoxy-D-ribose1-phosphate + Uracil in the cytosol. Deoxyuridine phosphorylase (EC 2.4.2.1, 2.4.2.2, 2.4.2.3), no gene assigned.
- Deoxyadenosine + Phosphate <=> 2-Deoxy-D-ribose1-phosphate + Adenine in the cytosol. Purine-nucleoside phosphorylase (Deoxyadenosine) (EC 2.4.2.1), no gene assigned.
- Adenosine + Phosphate <=> Adenine + alpha-D-Ribose1-phosphate in the cytosol. Purine-nucleoside phosphorylase (Adenosine) (EC 2.4.2.1), no gene assigned.
- Phosphate + Uridine <=> alpha-D-Ribose1-phosphate + Uracil in the cytosol. Pyrimidine-nucleoside phosphorylase (uracil) (EC 2.4.2.2, 2.4.2.3), no gene assigned.
- ATP + GMP <=> ADP + GDP in the cytosol. Guanylate kinase (GMP:ATP) (EC 2.7.4.8), no gene assigned.
- ATP + GDP <=> ADP + GTP in the cytosol. Nucleoside-diphosphate kinase (ATP:GDP) (EC 2.7.4.6), no gene assigned.
- ATP + UDP <=> ADP + UTP in the cytosol. Nucleoside-diphosphate kinase (ATP:UDP) (EC 2.7.4.6), no gene assigned.
- ATP + H+ + NicotinateD-ribonucleotide <=> Deamino-NAD+ + Diphosphate in the cytosol. Nicotinate-nucleotide adenylyltransferase (EC 2.7.7.1, 2.7.7.18), no gene assigned.
- H2O + UMP => Phosphate + Uridine in the cytosol. 5'-nucleotidase (UMP) (EC 3.1.3.5), no gene assigned.
- dAMP + H2O => Deoxyadenosine + Phosphate in the cytosol. 5'-nucleotidase (dAMP) (EC 3.1.3.5, 3.1.3.89), no gene assigned.
- ATP + 2 Flavodoxinreduced + 2 H+ => dATP + 2 flavodoxinsemioxidized + H2O in the cytosol. Ribonucleoside-triphosphate reductase (ATP) (flavodoxin), no gene assigned.
- 2 Flavodoxinreduced + GTP + 2 H+ => dGTP + 2 flavodoxinsemioxidized + H2O in the cytosol. Ribonucleoside-triphosphate reductase (GTP) (flavodoxin), no gene assigned.
- ATP + UMP <=> ADP + UDP in the cytosol. UMP kinase (EC 2.7.4.14, 2.7.4.22, 2.7.4.4), no gene assigned.